Model Exported from COBRA Toolbox (turnbaughlab/2022_Elenta_metabolicReconstructions): Galactose metabolism
Organism: an organism or community that the file does not name
6 reactions and 12 genes.

1. UTP-Glucose-1-Phosphate Uridylyltransferase (GALU)
   D-Glucose 1-phosphate + H+ + UTP <-> Diphosphate + UDPglucose  (cytoplasm)
   Genes: Eggerthella_lenta_ATCC25559.CDS.3249_CDS or Eggerthella_lenta_ATCC25559.CDS.3249

2. UDPglucose 4-Epimerase (UDPG4E), EC 5.1.3.2
   UDPglucose <-> UDP-D-galactose(2-)  (cytoplasm)
   Genes: Eggerthella_lenta_ATCC25559.CDS.2533_CDS or Eggerthella_lenta_ATCC25559.CDS.1328_CDS or Eggerthella_lenta_ATCC25559.CDS.2533 or Eggerthella_lenta_ATCC25559.CDS.1328

3. Galactose-1-Phosphate Uridylyltransferase (GALT), EC 2.7.7.10, 2.7.7.64
   (2R,3R,4S,5R,6R)-3,4,5-trihydroxy-6-(hydroxymethyl)oxan-2-yl phosphate + H+ + UTP <-> Diphosphate + UDP-D-galactose(2-)  (cytoplasm)
   Genes: Eggerthella_lenta_ATCC25559.CDS.1580_CDS or Eggerthella_lenta_ATCC25559.CDS.1580

4. 3-Ketolactose galactohydrolase (KLGH)
   3-Ketolactose + H2O <-> 3-Keto-beta-D-galactose + beta D-glucose  (cytoplasm)
   Genes: Eggerthella_lenta_ATCC25559.CDS.1578_CDS or Eggerthella_lenta_ATCC25559.CDS.1578

5. b-galactosidase (LACZ), EC 3.2.1.108, 3.2.1.23
   H2O + Lactose -> D-Galactose + D-glucose  (cytoplasm)
   Genes: Eggerthella_lenta_ATCC25559.CDS.1578_CDS or Eggerthella_lenta_ATCC25559.CDS.1578 or Eggerthella_lenta_ATCC25559.CDS.1578 or Eggerthella_lenta_ATCC25559.CDS.1578_CDS

6. Galactokinase (GALK)
   ATP + D-Galactose -> ADP + (2R,3R,4S,5R,6R)-3,4,5-trihydroxy-6-(hydroxymethyl)oxan-2-yl phosphate + H+  (cytoplasm)
   Genes: Eggerthella_lenta_ATCC25559.CDS.1579 or Eggerthella_lenta_ATCC25559.CDS.1579_CDS